One subsystem of Model Exported from COBRA Toolbox (Lishijiagg/GEMs-butyrate), a genome-scale metabolic model of Bacteroides fragilis 638R: 3 reactions and 7 genes.

1. Superoxide Dismutase, EC 1.15.1.1
   2 H+ + 2 superoxide → Hydrogen peroxide + O2  (cytoplasm)
   Genes: 862962.26.peg.2618

2. hydrogen peroxide reductase (thioredoxin), EC 1.11.1.7
   Hydrogen peroxide + Reduced thioredoxin → 2 H2O + Oxidized thioredoxin  (cytoplasm)
   Genes: 862962.26.peg.3117 or 862962.26.peg.1308 or 862962.26.peg.2339 or 862962.26.peg.2777 or 862962.26.peg.709

3. Hydrogen-Peroxide:Hydrogen-Peroxide Oxidoreductase Ec:1.11.1.6
   2 Hydrogen peroxide → 2 H2O + O2  (cytoplasm)
   Genes: 862962.26.peg.1278

Subsystem: ROS detoxification